# De Novo Triacylglycerol Biosynthesis TG(16:1(9Z)/22:1(13Z)/20:2(11Z,14Z)) (SMP0159340)

Organism: Bos taurus
Category: Metabolite Pathway / Metabolic
Propagated by homology from SMP0032917

## Summary
A triglyceride (TG, triacylglycerol, TAG, or triacylglyceride) is an ester derived from glycerol and three fatty acids. Triglycerides are the main constituents of body fat in humans and other animals, as well as vegetable fat. They are also present in the blood to enable the bidirectional transference of adipose fat and blood glucose from the liver, and are a major component of human skin oils. (Wikipedia) De novo biosynthesis of triglycerides is also known as the phosphatidic acid pathway, and it is mainly associated with the liver and adipose tissue. All membrane-localized enzymes are coloured dark green in the image. First, dihydroxyacetone phosphate (or glycerone phosphate) from glycolysis is used by the cytosolic enzyme glycerol-3-phosphate dehydrogenase [NAD(+)] to synthesize sn-glycerol 3-phosphate. Second, the mitochondrial outer membrane enzyme glycerol-3-phosphate acyltransferase esterifies an acyl-group to the sn-1 position of sn-glycerol 3-phosphate to form 1-acyl-sn-glycerol 3-phosphate (lysophosphatidic acid or LPA). The next three steps are localized to the endoplasmic reticulum membrane. The enzyme 1-acyl-sn-glycerol-3-phosphate acyltransferase converts LPA into phosphatidic acid (1,2-diacyl-sn-glycerol 3-phosphate) by esterifying an acyl-group to the sn-2 position of the glycerol backbone. Next, magnesium-dependent phosphatidate phosphatase catalyzes the conversion of phosphatidic acid into diacylglycerol. Last, the enzyme diacylglycerol O-acyltransferase synthesizes triacylglycerol from diacylglycerol and a fatty acyl-CoA.

## Reactions among these elements
1. Dihydroxyacetone phosphate + NADH => Glycerol 3-phosphate + NAD; catalysed by Glycerol-3-phosphate dehydrogenase [NAD(+)], cytoplasmic (GPD1)
2. Palmitoleyl-CoA + Glycerol 3-phosphate => Coenzyme A + LysoPA(16:1(9Z)/0:0); catalysed by Glycerol-3-phosphate acyltransferase (GNPAT), glycerol-3-phosphate acyltransferase
3. LysoPA(16:1(9Z)/0:0) + Erucoyl-CoA => Coenzyme A + PA(16:1(9Z)/22:1(13Z)); catalysed by 1-Acyl-sn-glycerol-3-phosphate acyltransferase (AGPAT1)
4. PA(16:1(9Z)/22:1(13Z)) + Water => DG(16:1(9Z)/22:1(13Z)/0:0) + Phosphate; catalysed by Phosphatidate phosphatase
5. DG(16:1(9Z)/22:1(13Z)/0:0) + Eicosadienoyl-CoA => TG(16:1(9Z)/22:1(13Z)/20:2(11Z,14Z)) + Coenzyme A; catalysed by Diacylglycerol O-acyltransferase

## Proteins
Glycerol-3-phosphate dehydrogenase [NAD(+)], cytoplasmic (GPD1, Q5EA88)

## Metabolites
Coenzyme A; DG(16:1(9Z)/22:1(13Z)/0:0); Dihydroxyacetone phosphate; Eicosadienoyl-CoA; Erucoyl-CoA; Glycerol 3-phosphate; Hydrogen Ion; LysoPA(16:1(9Z)/0:0); NAD; NADH; PA(16:1(9Z)/22:1(13Z)); Palmitoleyl-CoA; Phosphate; TG(16:1(9Z)/22:1(13Z)/20:2(11Z,14Z)); Water

## References
PMID 16305752, PMID 16276094, PMID 11860120, PMID 19393038, PMID 11827942, PMID 12077321